glucosylglycerol biosynthesis in an organism or community that the file does not name
Subsystem of GCA_000165735.1 (dienerlab/2026_strain_course), a genome-scale metabolic model of an organism or community that the file does not name. It holds 5 reactions and 2 genes.

1. alpha-D-Glucose 1-phosphate 1,6-phosphomutase, EC 5.4.2.2
   Glucose-1-phosphate <=> D-glucose-6-phosphate  (cytosol)
   Genes: GL538208_1_696

2. D-Ribose 1,5-phosphomutase, EC 5.4.2.2
   Ribose 1-phosphate <=> ribose-5-phosphate  (cytosol)
   Genes: GL538208_1_332 or GL538208_1_696

3. alpha-D-Hexose 1-phosphate 1,6-phosphomutase, EC 5.4.2.2
   alpha-D-Hexose 1-phosphate <=> alpha-D-Hexose 6-phosphate  (cytosol)
   Genes: GL538208_1_696

4. alpha-D-glucose 1,6-phosphomutase, EC 5.4.2.2
   Glucose-1-phosphate <=> beta-D-Glucose 6-phosphate  (cytosol)
   Genes: GL538208_1_696

5. D-Ribose 1,5-phosphomutase, EC 5.4.2.2
   Ribose 1-phosphate <=> alpha-D-Ribose 5-phosphate  (cytosol)
   Genes: GL538208_1_332 or GL538208_1_696

Genes: GL538208_1_696, GL538208_1_332